Pathway: Metabolic pathways - Amycolatopsis carbonis (part 2 of 10)
KEGG pathway acab01100
Organism: Amycolatopsis carbonis (Prokaryotes > Bacteria > Actinomycetota > Amycolatopsis)
The steps and any description are KEGG's general ones. This genome's genes are matched to them by orthology.

De novo purine biosynthesis, PRPP + glutamine => IMP (module M00048, complete in this genome):
Step 10: 1-(5'-Phosphoribosyl)-5-amino-4-imidazolecarboxamide <=> 1-(5'-Phosphoribosyl)-5-formamido-4-imidazolecarboxamide. 10-Formyltetrahydrofolate + 1-(5'-Phosphoribosyl)-5-amino-4-imidazolecarboxamide <=> Tetrahydrofolate + 1-(5'-Phosphoribosyl)-5-formamido-4-imidazolecarboxamide (R04560, EC 2.1.2.3). Catalysed by phosphoribosylaminoimidazolecarboxamide formyltransferase / IMP cyclohydrolase: purH (QRX50_03530).
Step 11: 1-(5'-Phosphoribosyl)-5-formamido-4-imidazolecarboxamide <=> IMP. IMP + H2O <=> 1-(5'-Phosphoribosyl)-5-formamido-4-imidazolecarboxamide (R01127, EC 3.5.4.10). Catalysed by phosphoribosylaminoimidazolecarboxamide formyltransferase / IMP cyclohydrolase: purH.

Glycolysis (Embden-Meyerhof pathway), glucose => pyruvate (module M00001, complete in this genome):
Step 1: alpha-D-Glucose <=> alpha-D-Glucose 6-phosphate. ATP + alpha-D-Glucose <=> ADP + alpha-D-Glucose 6-phosphate (R01786, EC 2.7.1.2). Catalysed by glucokinase: QRX50_17640, QRX50_20465, QRX50_26685, QRX50_42880, QRX50_44850. Alternatively: Polyphosphate + alpha-D-Glucose <=> Polyphosphate + alpha-D-Glucose 6-phosphate (R02189, EC 2.7.1.63). Catalysed by polyphosphate glucokinase: QRX50_43980.
Step 2: alpha-D-Glucose 6-phosphate <=> D-Fructose 6-phosphate. Reaction R13199 (QRX50_42955), as in step 9 of module M00004.
Step 3: D-Fructose 6-phosphate <=> D-Fructose 1,6-bisphosphate. ATP + D-Fructose 6-phosphate <=> ADP + D-Fructose 1,6-bisphosphate (R00756, EC 2.7.1.11). Catalysed by ATP-dependent phosphofructokinase / diphosphate-dependent phosphofructokinase: QRX50_44780.
Step 4: D-Fructose 1,6-bisphosphate <=> Glycerone phosphate + D-Glyceraldehyde 3-phosphate (R01068, EC 4.1.2.13). Catalysed by fructose-bisphosphate aldolase, class II: fbaA (QRX50_09410), QRX50_42870.
Step 5: Glycerone phosphate <=> D-Glyceraldehyde 3-phosphate. D-Glyceraldehyde 3-phosphate <=> Glycerone phosphate (R01015, EC 5.3.1.1). Catalysed by triosephosphate isomerase (TIM): tpiA (QRX50_42990).
Step 6: D-Glyceraldehyde 3-phosphate <=> 3-Phospho-D-glyceroyl phosphate. D-Glyceraldehyde 3-phosphate + Orthophosphate + NAD+ <=> 3-Phospho-D-glyceroyl phosphate + NADH + H+ (R01061, EC 1.2.1.12). Catalysed by glyceraldehyde 3-phosphate dehydrogenase (phosphorylating): gap (QRX50_43000).
Step 7: 3-Phospho-D-glyceroyl phosphate <=> 3-Phospho-D-glycerate. ATP + 3-Phospho-D-glycerate <=> ADP + 3-Phospho-D-glyceroyl phosphate (R01512, EC 2.7.2.3). Catalysed by phosphoglycerate kinase: QRX50_42995.
Step 8: 3-Phospho-D-glycerate <=> 2-Phospho-D-glycerate. 2-Phospho-D-glycerate <=> 3-Phospho-D-glycerate (R01518, EC 5.4.2.11). Catalysed by 2,3-bisphosphoglycerate-dependent phosphoglycerate mutase: QRX50_05170, QRX50_37815, QRX50_49150.
Step 9: 2-Phospho-D-glycerate <=> Phosphoenolpyruvate. 2-Phospho-D-glycerate <=> Phosphoenolpyruvate + H2O (R00658, EC 4.2.1.11). Catalysed by enolase 1/2/3: eno (QRX50_14210), eno (QRX50_41105).
Step 10: Phosphoenolpyruvate <=> Pyruvate. ATP + Pyruvate <=> ADP + Phosphoenolpyruvate (R00200, EC 2.7.1.40). Catalysed by pyruvate kinase: pyk (QRX50_44750).

Histidine biosynthesis, PRPP => histidine (module M00026, complete in this genome):
Step 1: 5-Phospho-alpha-D-ribose 1-diphosphate <=> 1-(5-Phospho-D-ribosyl)-ATP. 1-(5-Phospho-D-ribosyl)-ATP + Diphosphate <=> ATP + 5-Phospho-alpha-D-ribose 1-diphosphate (R01071, EC 2.4.2.17). Catalysed by ATP phosphoribosyltransferase: hisG (QRX50_32355).
Step 2: 1-(5-Phospho-D-ribosyl)-ATP <=> Phosphoribosyl-AMP. 1-(5-Phospho-D-ribosyl)-ATP + H2O <=> Phosphoribosyl-AMP + Diphosphate (R04035, EC 3.6.1.31). Catalysed by phosphoribosyl-ATP pyrophosphohydrolase: QRX50_32350.
Step 3: Phosphoribosyl-AMP <=> 5-(5-Phospho-D-ribosylaminoformimino)-1-(5-phosphoribosyl)-imidazole-4-carboxamide. Phosphoribosyl-AMP + H2O <=> 5-(5-Phospho-D-ribosylaminoformimino)-1-(5-phosphoribosyl)-imidazole-4-carboxamide (R04037, EC 3.5.4.19). Catalysed by phosphoribosyl-AMP cyclohydrolase: hisI (QRX50_45595).
Step 4: 5-(5-Phospho-D-ribosylaminoformimino)-1-(5-phosphoribosyl)-imidazole-4-carboxamide <=> N-(5'-Phospho-D-1'-ribulosylformimino)-5-amino-1-(5''-phospho-D-ribosyl)-4-imidazolecarboxamide (R04640, EC 5.3.1.16). Catalysed by phosphoribosyl isomerase A: priA (QRX50_45630).
Step 5: N-(5'-Phospho-D-1'-ribulosylformimino)-5-amino-1-(5''-phospho-D-ribosyl)-4-imidazolecarboxamide <=> D-erythro-1-(Imidazol-4-yl)glycerol 3-phosphate. N-(5'-Phospho-D-1'-ribulosylformimino)-5-amino-1-(5''-phospho-D-ribosyl)-4-imidazolecarboxamide + L-Glutamine <=> D-erythro-1-(Imidazol-4-yl)glycerol 3-phosphate + 1-(5'-Phosphoribosyl)-5-amino-4-imidazolecarboxamide + L-Glutamate (R04558, EC 4.3.2.10). Catalysed by imidazole glycerol-phosphate synthase subunit HisF: hisF (QRX50_45600); imidazole glycerol-phosphate synthase subunit HisH: hisH (QRX50_45635).
Step 6: D-erythro-1-(Imidazol-4-yl)glycerol 3-phosphate <=> 3-(Imidazol-4-yl)-2-oxopropyl phosphate. D-erythro-1-(Imidazol-4-yl)glycerol 3-phosphate <=> 3-(Imidazol-4-yl)-2-oxopropyl phosphate + H2O (R03457, EC 4.2.1.19). Catalysed by imidazoleglycerol-phosphate dehydratase: hisB (QRX50_45710).
Step 7: 3-(Imidazol-4-yl)-2-oxopropyl phosphate <=> L-Histidinol phosphate. L-Histidinol phosphate + 2-Oxoglutarate <=> 3-(Imidazol-4-yl)-2-oxopropyl phosphate + L-Glutamate (R03243, EC 2.6.1.9). Catalysed by histidinol-phosphate aminotransferase: hisC (QRX50_06505), cobC (QRX50_20405), QRX50_45715.
Step 8: L-Histidinol phosphate <=> L-Histidinol. L-Histidinol phosphate + H2O <=> L-Histidinol + Orthophosphate (R03013, EC 3.1.3.15). Catalysed by histidinol-phosphatase (PHP family): QRX50_08040; histidinol-phosphatase: hisN (QRX50_02670).
Step 9: L-Histidinol <=> L-Histidinal. L-Histidinol + NAD+ <=> L-Histidinal + NADH + H+ (R03012, EC 1.1.1.23). Catalysed by histidinol dehydrogenase: hisD (QRX50_45720).
Step 10: L-Histidinal <=> L-Histidine. L-Histidinal + H2O + NAD+ <=> L-Histidine + NADH + H+ (R01163, EC 1.1.1.23). Catalysed by histidinol dehydrogenase: hisD.

Lysine biosynthesis, succinyl-DAP pathway, aspartate => lysine (module M00016, complete in this genome):
Step 1: L-Aspartate <=> 4-Phospho-L-aspartate. ATP + L-Aspartate <=> ADP + 4-Phospho-L-aspartate (R00480, EC 2.7.2.4). Catalysed by aspartate kinase: QRX50_10830.
Step 2: 4-Phospho-L-aspartate <=> L-Aspartate 4-semialdehyde. L-Aspartate 4-semialdehyde + Orthophosphate + NADP+ <=> 4-Phospho-L-aspartate + NADPH + H+ (R02291, EC 1.2.1.11). Catalysed by aspartate-semialdehyde dehydrogenase: QRX50_10835.
Step 3: L-Aspartate 4-semialdehyde <=> (2S,4S)-4-Hydroxy-2,3,4,5-tetrahydrodipicolinate. L-Aspartate 4-semialdehyde + Pyruvate <=> (2S,4S)-4-Hydroxy-2,3,4,5-tetrahydrodipicolinate + H2O (R10147, EC 4.3.3.7). Catalysed by 4-hydroxy-tetrahydrodipicolinate synthase: QRX50_10440, dapA (QRX50_25275), QRX50_26055, QRX50_41520, QRX50_49245.
Step 4: (2S,4S)-4-Hydroxy-2,3,4,5-tetrahydrodipicolinate <=> 2,3,4,5-Tetrahydrodipicolinate. 2,3,4,5-Tetrahydrodipicolinate + NAD+ + H2O <=> (2S,4S)-4-Hydroxy-2,3,4,5-tetrahydrodipicolinate + NADH + H+ (R04198, EC 1.17.1.8). Catalysed by 4-hydroxy-tetrahydrodipicolinate reductase: dapB (QRX50_25215). Alternatively: 2,3,4,5-Tetrahydrodipicolinate + NADP+ + H2O <=> (2S,4S)-4-Hydroxy-2,3,4,5-tetrahydrodipicolinate + NADPH + H+ (R04199, EC 1.17.1.8). Catalysed by 4-hydroxy-tetrahydrodipicolinate reductase: dapB.
Step 5: 2,3,4,5-Tetrahydrodipicolinate <=> N-Succinyl-2-L-amino-6-oxoheptanedioate. Succinyl-CoA + 2,3,4,5-Tetrahydrodipicolinate + H2O <=> CoA + N-Succinyl-2-L-amino-6-oxoheptanedioate (R04365, EC 2.3.1.117). Catalysed by 2,3,4,5-tetrahydropyridine-2,6-dicarboxylate N-succinyltransferase: dapD (QRX50_02375).
Step 6: N-Succinyl-2-L-amino-6-oxoheptanedioate <=> N-Succinyl-LL-2,6-diaminoheptanedioate. N-Succinyl-LL-2,6-diaminoheptanedioate + 2-Oxoglutarate <=> N-Succinyl-2-L-amino-6-oxoheptanedioate + L-Glutamate (R04475, EC 2.6.1.17). Catalysed by acetylornithine/N-succinyldiaminopimelate aminotransferase: QRX50_27530; N-succinyldiaminopimelate aminotransferase: QRX50_05330.
Step 7: N-Succinyl-LL-2,6-diaminoheptanedioate <=> LL-2,6-Diaminoheptanedioate. N-Succinyl-LL-2,6-diaminoheptanedioate + H2O <=> Succinate + LL-2,6-Diaminoheptanedioate (R02734, EC 3.5.1.18). Catalysed by succinyl-diaminopimelate desuccinylase: dapE (QRX50_02365).
Step 8: LL-2,6-Diaminoheptanedioate <=> meso-2,6-Diaminoheptanedioate (R02735, EC 5.1.1.7). Catalysed by diaminopimelate epimerase: dapF (QRX50_45130).
Step 9: meso-2,6-Diaminoheptanedioate <=> L-Lysine. meso-2,6-Diaminoheptanedioate <=> L-Lysine + CO2 (R00451, EC 4.1.1.20). Catalysed by diaminopimelate decarboxylase: lysA (QRX50_10415), lysA (QRX50_16530).

Cobalamin biosynthesis, cobyrinate a,c-diamide => cobalamin (module M00122, complete in this genome):
Step 1: Cob(II)yrinate a,c diamide <=> Adenosyl cobyrinate a,c diamide. 2 ATP + 2 Cob(II)yrinate a,c diamide + [Reduced NADPH---hemoprotein reductase] <=> 2 Triphosphate + 2 Adenosyl cobyrinate a,c diamide + [Oxidized NADPH---hemoprotein reductase] (R12184, EC 2.5.1.17). Catalysed by cob(I)alamin adenosyltransferase: QRX50_16670, QRX50_33990; cob(I)alamin adenosyltransferase: cobO (QRX50_20395).
Step 2: Adenosyl cobyrinate a,c diamide <=> Adenosyl cobyrinate hexaamide. Adenosyl cobyrinate a,c diamide + 4 L-Glutamine + 4 ATP + 4 H2O <=> Adenosyl cobyrinate hexaamide + 4 L-Glutamate + 4 Orthophosphate + 4 ADP (R05225, EC 6.3.5.10). Catalysed by adenosylcobyric acid synthase: QRX50_20440.
Step 3: Adenosyl cobyrinate hexaamide <=> Adenosyl cobinamide. ATP + Adenosyl cobyrinate hexaamide + (R)-1-Aminopropan-2-ol <=> ADP + Orthophosphate + Adenosyl cobinamide (R07302, EC 6.3.1.10). Catalysed by adenosylcobinamide-phosphate synthase: QRX50_01715, QRX50_20435.
Step 4: Adenosyl cobinamide <=> Adenosyl cobinamide phosphate. Adenosyl cobinamide + ATP <=> Adenosyl cobinamide phosphate + ADP (R05221, EC 2.7.1.156). Catalysed by adenosylcobinamide kinase / adenosylcobinamide-phosphate guanylyltransferase: QRX50_20430. Alternatively: Adenosyl cobinamide + GTP <=> Adenosyl cobinamide phosphate + GDP (R06558, EC 2.7.1.156). Catalysed by adenosylcobinamide kinase / adenosylcobinamide-phosphate guanylyltransferase: QRX50_20430.
  Alternative to steps 3-4: Adenosyl cobyrinate hexaamide <=> Adenosyl cobinamide phosphate. Adenosyl cobyrinate hexaamide + D-1-Aminopropan-2-ol O-phosphate + ATP <=> Adenosyl cobinamide phosphate + ADP + Orthophosphate (R06529, EC 6.3.1.10). Catalysed by adenosylcobinamide-phosphate synthase: QRX50_01715, QRX50_20435.
Step 5: Adenosyl cobinamide phosphate <=> Adenosine-GDP-cobinamide. Adenosyl cobinamide phosphate + GTP <=> Adenosine-GDP-cobinamide + Diphosphate (R05222, EC 2.7.7.62). Catalysed by adenosylcobinamide kinase / adenosylcobinamide-phosphate guanylyltransferase: QRX50_20430.
Step 6: New starting compound: Dimethylbenzimidazole <=> N1-(5-Phospho-alpha-D-ribosyl)-5,6-dimethylbenzimidazole. Nicotinate D-ribonucleotide + Dimethylbenzimidazole <=> Nicotinate + N1-(5-Phospho-alpha-D-ribosyl)-5,6-dimethylbenzimidazole + H+ (R04148, EC 2.4.2.21). Catalysed by nicotinate-nucleotide--dimethylbenzimidazole phosphoribosyltransferase: cobT (QRX50_20425), cobT (QRX50_46065).
Step 7: N1-(5-Phospho-alpha-D-ribosyl)-5,6-dimethylbenzimidazole <=> alpha-Ribazole. N1-(5-Phospho-alpha-D-ribosyl)-5,6-dimethylbenzimidazole + H2O <=> alpha-Ribazole + Orthophosphate (R04594, EC 3.1.3.73). Catalysed by ribonuclease H / adenosylcobalamin/alpha-ribazole phosphatase: QRX50_01685.
Step 8: Adenosine-GDP-cobinamide + alpha-Ribazole <=> Cobamide coenzyme. Cobamide coenzyme + GMP <=> Adenosine-GDP-cobinamide + alpha-Ribazole (R05223, EC 2.7.8.26). Catalysed by adenosylcobinamide-GDP ribazoletransferase: QRX50_20420.

Gluconeogenesis, oxaloacetate => fructose-6P (module M00003, complete in this genome):
Step 1: Oxaloacetate <=> Phosphoenolpyruvate. GTP + Oxaloacetate <=> GDP + Phosphoenolpyruvate + CO2 (R00431, EC 4.1.1.32). Catalysed by phosphoenolpyruvate carboxykinase (GTP): QRX50_08650. Alternatively: ITP + Oxaloacetate <=> IDP + Phosphoenolpyruvate + CO2 (R00726, EC 4.1.1.32). Catalysed by phosphoenolpyruvate carboxykinase (GTP): QRX50_08650.
Step 2: Phosphoenolpyruvate <=> 2-Phospho-D-glycerate. Reaction R00658 (eno), as in step 9 of module M00001.
Step 3: 2-Phospho-D-glycerate <=> 3-Phospho-D-glycerate. Reaction R01518 (QRX50_05170, QRX50_37815, QRX50_49150), as in step 8 of module M00001.
Step 4: 3-Phospho-D-glycerate <=> 3-Phospho-D-glyceroyl phosphate. Reaction R01512 (QRX50_42995), as in step 7 of module M00001.
Step 5: 3-Phospho-D-glyceroyl phosphate <=> D-Glyceraldehyde 3-phosphate. Reaction R01061 (gap), as in step 6 of module M00001.
Step 6: D-Glyceraldehyde 3-phosphate <=> Glycerone phosphate. Reaction R01015 (tpiA), as in step 5 of module M00001.
Step 7: Glycerone phosphate + D-Glyceraldehyde 3-phosphate <=> D-Fructose 1,6-bisphosphate. Reaction R01068 (fbaA, QRX50_42870), as in step 4 of module M00001.
Step 8: D-Fructose 1,6-bisphosphate <=> D-Fructose 6-phosphate. D-Fructose 1,6-bisphosphate + H2O <=> D-Fructose 6-phosphate + Orthophosphate (R00762, EC 3.1.3.11). Catalysed by fructose-1,6-bisphosphatase II: glpX (QRX50_15160).

C5 isoprenoid biosynthesis, non-mevalonate pathway (module M00096, complete in this genome):
Step 1: D-Glyceraldehyde 3-phosphate + Pyruvate <=> 1-Deoxy-D-xylulose 5-phosphate. Pyruvate + D-Glyceraldehyde 3-phosphate <=> 1-Deoxy-D-xylulose 5-phosphate + CO2 (R05636, EC 2.2.1.7). Catalysed by 1-deoxy-D-xylulose-5-phosphate synthase: dxs (QRX50_43885).
Step 2: 1-Deoxy-D-xylulose 5-phosphate <=> 2-C-Methyl-D-erythritol 4-phosphate. 2-C-Methyl-D-erythritol 4-phosphate + NADP+ <=> 1-Deoxy-D-xylulose 5-phosphate + NADPH + H+ (R05688, EC 1.1.1.267). Catalysed by 1-deoxy-D-xylulose-5-phosphate reductoisomerase: dxr (QRX50_46625).
Step 3: 2-C-Methyl-D-erythritol 4-phosphate <=> 4-(Cytidine 5'-diphospho)-2-C-methyl-D-erythritol. 2-C-Methyl-D-erythritol 4-phosphate + CTP <=> 4-(Cytidine 5'-diphospho)-2-C-methyl-D-erythritol + Diphosphate (R05633, EC 2.7.7.60). Catalysed by 2-C-methyl-D-erythritol 4-phosphate cytidylyltransferase: QRX50_11695, QRX50_46055.
Step 4: 4-(Cytidine 5'-diphospho)-2-C-methyl-D-erythritol <=> 2-Phospho-4-(cytidine 5'-diphospho)-2-C-methyl-D-erythritol. 4-(Cytidine 5'-diphospho)-2-C-methyl-D-erythritol + ATP <=> 2-Phospho-4-(cytidine 5'-diphospho)-2-C-methyl-D-erythritol + ADP (R05634, EC 2.7.1.148). Catalysed by 4-diphosphocytidyl-2-C-methyl-D-erythritol kinase: QRX50_13895.
Step 5: 2-Phospho-4-(cytidine 5'-diphospho)-2-C-methyl-D-erythritol <=> 2-C-Methyl-D-erythritol 2,4-cyclodiphosphate. 2-Phospho-4-(cytidine 5'-diphospho)-2-C-methyl-D-erythritol <=> 2-C-Methyl-D-erythritol 2,4-cyclodiphosphate + CMP (R05637, EC 4.6.1.12). Catalysed by 2-C-methyl-D-erythritol 2,4-cyclodiphosphate synthase: ispF (QRX50_11690).
Step 6: 2-C-Methyl-D-erythritol 2,4-cyclodiphosphate <=> 1-Hydroxy-2-methyl-2-butenyl 4-diphosphate. 2-C-Methyl-D-erythritol 2,4-cyclodiphosphate + 2 Reduced ferredoxin <=> 1-Hydroxy-2-methyl-2-butenyl 4-diphosphate + H2O + 2 Oxidized ferredoxin (R08689, EC 1.17.7.1). Catalysed by (E)-4-hydroxy-3-methylbut-2-enyl-diphosphate synthase: ispG (QRX50_46615). Alternatively: 1-Hydroxy-2-methyl-2-butenyl 4-diphosphate + H2O + Oxidized flavodoxin <=> 2-C-Methyl-D-erythritol 2,4-cyclodiphosphate + Reduced flavodoxin (R10859, EC 1.17.7.3). Catalysed by (E)-4-hydroxy-3-methylbut-2-enyl-diphosphate synthase: ispG.
Step 7: 1-Hydroxy-2-methyl-2-butenyl 4-diphosphate <=> Isopentenyl diphosphate. 1-Hydroxy-2-methyl-2-butenyl 4-diphosphate + 2 Reduced ferredoxin + 2 H+ <=> Isopentenyl diphosphate + 2 Oxidized ferredoxin + H2O (R05884, EC 1.17.7.4). Catalysed by 4-hydroxy-3-methylbut-2-en-1-yl diphosphate reductase: QRX50_15185, ispH (QRX50_40400).
Step 8: Isopentenyl diphosphate <=> Dimethylallyl diphosphate (R01123, EC 5.3.3.2). Catalysed by isopentenyl-diphosphate Delta-isomerase: idi (QRX50_10145).

Heme biosynthesis, bacteria, glutamyl-tRNA => coproporphyrin III => heme (module M00926, complete in this genome):
Step 1: L-Glutamyl-tRNA(Glu) <=> (S)-4-Amino-5-oxopentanoate. L-Glutamyl-tRNA(Glu) + NADPH + H+ <=> (S)-4-Amino-5-oxopentanoate + tRNA(Glu) + NADP+ (R04109, EC 1.2.1.70). Catalysed by glutamyl-tRNA reductase: QRX50_05045.
Step 2: (S)-4-Amino-5-oxopentanoate <=> 5-Aminolevulinate. 5-Aminolevulinate <=> (S)-4-Amino-5-oxopentanoate (R02272, EC 5.4.3.8). Catalysed by glutamate-1-semialdehyde 2,1-aminomutase: QRX50_04595, hemL (QRX50_04930).
Step 3: 5-Aminolevulinate <=> Porphobilinogen. 2 5-Aminolevulinate <=> Porphobilinogen + 2 H2O (R00036, EC 4.2.1.24). Catalysed by porphobilinogen synthase: hemB (QRX50_05030).
Step 4: Porphobilinogen <=> Hydroxymethylbilane. 4 Porphobilinogen + H2O <=> Hydroxymethylbilane + 4 Ammonia (R00084, EC 2.5.1.61). Catalysed by hydroxymethylbilane synthase: hemC (QRX50_05040).
Step 5: Hydroxymethylbilane <=> Uroporphyrinogen III. Hydroxymethylbilane <=> Uroporphyrinogen III + H2O (R03165, EC 4.2.1.75). Catalysed by uroporphyrinogen-III synthase: QRX50_01900; uroporphyrinogen III methyltransferase / synthase: QRX50_05035.
Step 6: Uroporphyrinogen III <=> Coproporphyrinogen III. Uroporphyrinogen III <=> Coproporphyrinogen III + 4 CO2 (R03197, EC 4.1.1.37). Catalysed by uroporphyrinogen decarboxylase: hemE (QRX50_43750).
Step 7: Coproporphyrinogen III <=> Coproporphyrin III. Coproporphyrinogen III + 3 Oxygen <=> Coproporphyrin III + 3 Hydrogen peroxide (R04178, EC 1.3.3.15). Catalysed by protoporphyrinogen/coproporphyrinogen III oxidase: hemG (QRX50_43745).
Step 8: Coproporphyrin III <=> Fe-coproporphyrin III. Fe-coproporphyrin III + 2 H+ <=> Coproporphyrin III + Fe2+ (R11329, EC 4.99.1.9). Catalysed by protoporphyrin/coproporphyrin ferrochelatase: QRX50_32265.
Step 9: Fe-coproporphyrin III <=> Heme. Fe-coproporphyrin III + 2 Hydrogen peroxide <=> Heme + 2 CO2 + 4 H2O (R11522, EC 1.3.98.5). Catalysed by hydrogen peroxide-dependent heme synthase: QRX50_43740.

Deoxyribonucleotide biosynthesis, ADP/GDP/CDP/UDP => dATP/dGTP/dCTP/dUTP (module M00053, complete in this genome):
Step 1: ADP <=> dADP. dADP + Thioredoxin disulfide + H2O <=> Thioredoxin + ADP (R02017, EC 1.17.4.1). Catalysed by ribonucleoside-diphosphate reductase alpha chain: QRX50_42635, QRX50_45085; ribonucleoside-diphosphate reductase beta chain: QRX50_42640.
Step 2: dADP <=> dATP. ATP + dADP <=> ADP + dATP (R01137, EC 2.7.4.6). Catalysed by nucleoside-diphosphate kinase: ndk (QRX50_22465).
Step 3: New starting compound: GDP <=> dGDP. dGDP + Thioredoxin disulfide + H2O <=> GDP + Thioredoxin (R02019, EC 1.17.4.1). Catalysed by ribonucleoside-diphosphate reductase alpha chain: QRX50_42635, QRX50_45085; ribonucleoside-diphosphate reductase beta chain: QRX50_42640.
Step 4: dGDP <=> dGTP. ATP + dGDP <=> ADP + dGTP (R01857, EC 2.7.4.6). Catalysed by nucleoside-diphosphate kinase: ndk.
Step 5: New starting compound: CDP <=> dCDP. dCDP + Thioredoxin disulfide + H2O <=> Thioredoxin + CDP (R02024, EC 1.17.4.1). Catalysed by ribonucleoside-diphosphate reductase alpha chain: QRX50_42635, QRX50_45085; ribonucleoside-diphosphate reductase beta chain: QRX50_42640.
Step 6: dCDP <=> dCTP. ATP + dCDP <=> ADP + dCTP (R02326, EC 2.7.4.6). Catalysed by nucleoside-diphosphate kinase: ndk.
Step 7: New starting compound: UDP <=> dUDP. dUDP + Thioredoxin disulfide + H2O <=> Thioredoxin + UDP (R02018, EC 1.17.4.1). Catalysed by ribonucleoside-diphosphate reductase alpha chain: QRX50_42635, QRX50_45085; ribonucleoside-diphosphate reductase beta chain: QRX50_42640.
Step 8: dUDP <=> dUTP. ATP + dUDP <=> ADP + dUTP (R02331, EC 2.7.4.6). Catalysed by nucleoside-diphosphate kinase: ndk.

Siroheme biosynthesis, glutamyl-tRNA => siroheme (module M00846, complete in this genome):
Step 1: L-Glutamyl-tRNA(Glu) <=> (S)-4-Amino-5-oxopentanoate. Reaction R04109 (QRX50_05045), as in step 1 of module M00926.
Step 2: (S)-4-Amino-5-oxopentanoate <=> 5-Aminolevulinate. Reaction R02272 (QRX50_04595, hemL), as in step 2 of module M00926.
Step 3: 5-Aminolevulinate <=> Porphobilinogen. Reaction R00036 (hemB), as in step 3 of module M00926.
Step 4: Porphobilinogen <=> Hydroxymethylbilane. Reaction R00084 (hemC), as in step 4 of module M00926.
Step 5: Hydroxymethylbilane <=> Uroporphyrinogen III. Reaction R03165 (QRX50_01900, QRX50_05035), as in step 5 of module M00926.
Step 6: Uroporphyrinogen III <=> Precorrin 2. 2 S-Adenosyl-L-methionine + Uroporphyrinogen III <=> 2 S-Adenosyl-L-homocysteine + Precorrin 2 (R03194, EC 2.1.1.107). Catalysed by uroporphyrin-III C-methyltransferase / precorrin-2 dehydrogenase / sirohydrochlorin ferrochelatase: cobA (QRX50_31990); uroporphyrinogen III methyltransferase / synthase: QRX50_05035.
Step 7: Precorrin 2 <=> Sirohydrochlorin. Precorrin 2 + NAD+ <=> Sirohydrochlorin + NADH + H+ (R03947, EC 1.3.1.76). Catalysed by uroporphyrin-III C-methyltransferase / precorrin-2 dehydrogenase / sirohydrochlorin ferrochelatase: cobA.
Step 8: Sirohydrochlorin <=> Siroheme. Siroheme + 2 H+ <=> Fe2+ + Sirohydrochlorin (R02864, EC 4.99.1.4). Catalysed by uroporphyrin-III C-methyltransferase / precorrin-2 dehydrogenase / sirohydrochlorin ferrochelatase: cobA.

Citrate cycle, first carbon oxidation, oxaloacetate => 2-oxoglutarate (module M00010, complete in this genome):
Step 1: Oxaloacetate + Acetyl-CoA <=> Citrate. Citrate + CoA <=> Acetyl-CoA + H2O + Oxaloacetate (R00351, EC 2.3.3.1). Catalysed by citrate synthase: QRX50_00270, QRX50_12705, QRX50_12810, QRX50_30425, QRX50_37010, QRX50_40940.
Step 2: Citrate <=> Isocitrate. Citrate <=> cis-Aconitate + H2O (R01325, EC 4.2.1.3). Catalysed by aconitate hydratase A / 2-methylisocitrate dehydratase: QRX50_32175. Then: Isocitrate <=> cis-Aconitate + H2O (R01900, EC 4.2.1.3). Catalysed by aconitate hydratase A / 2-methylisocitrate dehydratase: QRX50_32175. Alternatively: Citrate <=> Isocitrate (R01324, EC 4.2.1.3). Catalysed by aconitate hydratase A / 2-methylisocitrate dehydratase: QRX50_32175.
Step 3: Isocitrate <=> 2-Oxoglutarate. Isocitrate + NADP+ <=> Oxalosuccinate + NADPH + H+ (R01899, EC 1.1.1.42). Catalysed by isocitrate dehydrogenase: QRX50_03425. Then: Oxalosuccinate <=> 2-Oxoglutarate + CO2 (R00268, EC 1.1.1.42). Catalysed by isocitrate dehydrogenase: QRX50_03425. Alternatively: Isocitrate + NADP+ <=> 2-Oxoglutarate + CO2 + NADPH + H+ (R00267, EC 1.1.1.42). Catalysed by isocitrate dehydrogenase: QRX50_03425.

Pyrimidine deoxyribonucleotide biosynthesis, UDP => dTTP (module M00938, complete in this genome):
Step 1: UDP <=> dUDP. Reaction R02018 (QRX50_42635, QRX50_45085, QRX50_42640), as in step 7 of module M00053.
Step 2: dUDP <=> dUTP. Reaction R02331 (ndk), as in step 8 of module M00053.
Step 3: dUTP <=> dUMP. dUTP + H2O <=> dUMP + Diphosphate (R02100, EC 3.6.1.23). Catalysed by dUTP diphosphatase: dut (QRX50_43955).
Step 4: dUMP <=> dTMP. dUMP + 5,10-Methylenetetrahydrofolate <=> Dihydrofolate + dTMP (R02101, EC 2.1.1.45). Catalysed by thymidylate synthase: QRX50_10405. Alternatively: 5,10-Methylenetetrahydrofolate + dUMP + NADPH + H+ <=> Tetrahydrofolate + dTMP + NADP+ (R06613, EC 2.1.1.148). Catalysed by thymidylate synthase (FAD): thyX (QRX50_25255).
Step 5: dTMP <=> dTDP. ATP + dTMP <=> ADP + dTDP (R02094, EC 2.7.4.9). Catalysed by dTMP kinase: QRX50_11285, QRX50_15460, QRX50_34800.
Step 6: dTDP <=> dTTP. ATP + dTDP <=> ADP + dTTP (R02093, EC 2.7.4.6). Catalysed by nucleoside-diphosphate kinase: ndk.

UDP-MurNAc biosynthesis, Fru-6P => UDP-MurNAc (module M00995, complete in this genome):
Step 1: D-Fructose 6-phosphate <=> D-Glucosamine 6-phosphate. L-Glutamine + D-Fructose 6-phosphate <=> L-Glutamate + D-Glucosamine 6-phosphate (R00768, EC 2.6.1.16). Catalysed by glutamine---fructose-6-phosphate transaminase (isomerizing): glmS (QRX50_03935), QRX50_12085.
Step 2: D-Glucosamine 6-phosphate <=> alpha-D-Glucosamine 1-phosphate. alpha-D-Glucosamine 1-phosphate <=> D-Glucosamine 6-phosphate (R02060, EC 5.4.2.10). Catalysed by phosphoglucosamine mutase: glmM (QRX50_03980).
Step 3: alpha-D-Glucosamine 1-phosphate <=> N-Acetyl-alpha-D-glucosamine 1-phosphate. Acetyl-CoA + alpha-D-Glucosamine 1-phosphate <=> CoA + N-Acetyl-alpha-D-glucosamine 1-phosphate (R05332, EC 2.3.1.157). Catalysed by bifunctional UDP-N-acetylglucosamine pyrophosphorylase / glucosamine-1-phosphate N-acetyltransferase: glmU (QRX50_13985).
Step 4: N-Acetyl-alpha-D-glucosamine 1-phosphate <=> UDP-N-acetyl-alpha-D-glucosamine. UTP + N-Acetyl-alpha-D-glucosamine 1-phosphate <=> Diphosphate + UDP-N-acetyl-alpha-D-glucosamine (R00416, EC 2.7.7.23). Catalysed by bifunctional UDP-N-acetylglucosamine pyrophosphorylase / glucosamine-1-phosphate N-acetyltransferase: glmU.
Step 5: UDP-N-acetyl-alpha-D-glucosamine <=> UDP-N-acetyl-3-(1-carboxyvinyl)-D-glucosamine. Phosphoenolpyruvate + UDP-N-acetyl-alpha-D-glucosamine <=> UDP-N-acetyl-3-(1-carboxyvinyl)-D-glucosamine + Orthophosphate (R00660, EC 2.5.1.7). Catalysed by UDP-N-acetylglucosamine 1-carboxyvinyltransferase: murA (QRX50_16675).
Step 6: UDP-N-acetyl-3-(1-carboxyvinyl)-D-glucosamine <=> UDP-N-acetylmuramate. UDP-N-acetylmuramate + NAD+ <=> UDP-N-acetyl-3-(1-carboxyvinyl)-D-glucosamine + NADH + H+ (R03191, EC 1.3.1.98). Catalysed by UDP-N-acetylmuramate dehydrogenase: QRX50_05200. Alternatively: UDP-N-acetylmuramate + NADP+ <=> UDP-N-acetyl-3-(1-carboxyvinyl)-D-glucosamine + NADPH + H+ (R03192, EC 1.3.1.98). Catalysed by UDP-N-acetylmuramate dehydrogenase: QRX50_05200.

Citrate cycle, second carbon oxidation, 2-oxoglutarate => oxaloacetate (module M00011, complete in this genome):
Step 1: 2-Oxoglutarate + Enzyme N6-(lipoyl)lysine => [Dihydrolipoyllysine-residue succinyltransferase] S-succinyldihydrolipoyllysine. 2-Oxoglutarate + Thiamin diphosphate <=> 3-Carboxy-1-hydroxypropyl-ThPP + CO2 (R00621, EC 1.2.4.2). Catalysed by multifunctional 2-oxoglutarate metabolism enzyme: QRX50_15750. Then: 3-Carboxy-1-hydroxypropyl-ThPP + Enzyme N6-(lipoyl)lysine <=> [Dihydrolipoyllysine-residue succinyltransferase] S-succinyldihydrolipoyllysine + Thiamin diphosphate (R03316, EC 1.2.4.2). Catalysed by multifunctional 2-oxoglutarate metabolism enzyme: QRX50_15750. Alternatively: 2-Oxoglutarate + Enzyme N6-(lipoyl)lysine <=> [Dihydrolipoyllysine-residue succinyltransferase] S-succinyldihydrolipoyllysine + CO2 (R01700, EC 1.2.4.2). Catalysed by multifunctional 2-oxoglutarate metabolism enzyme: QRX50_15750.
Step 2: [Dihydrolipoyllysine-residue succinyltransferase] S-succinyldihydrolipoyllysine => Succinyl-CoA + Enzyme N6-(dihydrolipoyl)lysine. Succinyl-CoA + Enzyme N6-(dihydrolipoyl)lysine <=> CoA + [Dihydrolipoyllysine-residue succinyltransferase] S-succinyldihydrolipoyllysine (R02570, EC 2.3.1.61). Catalysed by multifunctional 2-oxoglutarate metabolism enzyme: QRX50_15750.
Step 3: Enzyme N6-(dihydrolipoyl)lysine <=> Enzyme N6-(lipoyl)lysine. Enzyme N6-(dihydrolipoyl)lysine + NAD+ <=> Enzyme N6-(lipoyl)lysine + NADH + H+ (R07618, EC 1.8.1.4). Catalysed by dihydrolipoyl dehydrogenase: lpdA (QRX50_21235), lpdA (QRX50_46105).
  Alternative to steps 1-2: 2-Oxoglutarate <=> Succinyl-CoA. 2 Reduced ferredoxin + Succinyl-CoA + CO2 + 2 H+ <=> 2 Oxidized ferredoxin + 2-Oxoglutarate + CoA (R01197, EC 1.2.7.11, 1.2.7.3). Catalysed by 2-oxoglutarate/2-oxoacid ferredoxin oxidoreductase subunit alpha: QRX50_04700; 2-oxoglutarate/2-oxoacid ferredoxin oxidoreductase subunit beta: QRX50_04705.
Step 4: Succinyl-CoA <=> Succinate. ATP + Succinate + CoA <=> ADP + Orthophosphate + Succinyl-CoA (R00405, EC 6.2.1.5). Catalysed by succinyl-CoA synthetase alpha subunit: sucD (QRX50_03550), sucD (QRX50_33565); succinyl-CoA synthetase beta subunit: sucC (QRX50_03555), sucC (QRX50_33560).
Step 5: Succinate <=> Fumarate. Quinone + Succinate <=> Hydroquinone + Fumarate (R02164, EC 1.3.5.1). Catalysed by succinate dehydrogenase flavoprotein subunit: sdhA (QRX50_03330), QRX50_18795, QRX50_33620, QRX50_45225; succinate dehydrogenase iron-sulfur subunit: QRX50_03335, QRX50_33625, QRX50_45220; succinate dehydrogenase membrane anchor subunit: QRX50_03325.
Step 6: Fumarate <=> (S)-Malate. (S)-Malate <=> Fumarate + H2O (R01082, EC 4.2.1.2). Catalysed by fumarate hydratase, class I: QRX50_44160; fumarate hydratase, class II: QRX50_15145, QRX50_22495.
Step 7: (S)-Malate <=> Oxaloacetate. (S)-Malate + NAD+ <=> Oxaloacetate + NADH + H+ (R00342, EC 1.1.1.37). Catalysed by malate dehydrogenase: QRX50_33120.

Glyoxylate cycle (module M00012, complete in this genome):
Step 1: Acetyl-CoA + Oxaloacetate <=> Citrate. Reaction R00351 (QRX50_00270, QRX50_12705, QRX50_12810, QRX50_30425, QRX50_37010, QRX50_40940), as in step 1 of module M00010.
Step 2: Citrate <=> cis-Aconitate. Reaction R01325 (QRX50_32175), as in step 2 of module M00010.
Step 3: cis-Aconitate <=> Isocitrate. Reaction R01900 (QRX50_32175), as in step 2 of module M00010.
Step 4: Isocitrate <=> Glyoxylate. Isocitrate <=> Succinate + Glyoxylate (R00479, EC 4.1.3.1). Catalysed by isocitrate/methylisocitrate lyase: aceA (QRX50_48255).
Step 5: Acetyl-CoA + Glyoxylate <=> (S)-Malate. (S)-Malate + CoA <=> Acetyl-CoA + H2O + Glyoxylate (R00472, EC 2.3.3.9). Catalysed by malate synthase: aceB (QRX50_47130), aceB (QRX50_48250).
Step 6: (S)-Malate <=> Oxaloacetate. Reaction R00342 (QRX50_33120), as in step 7 of module M00011.

NAD biosynthesis, aspartate => quinolinate => NAD (module M00115, complete in this genome):
Step 1: L-Aspartate <=> Iminoaspartate. L-Aspartate + Oxygen <=> Iminoaspartate + Hydrogen peroxide (R00481, EC 1.4.3.16). Catalysed by L-aspartate oxidase: QRX50_45875.
Step 2: Iminoaspartate <=> Quinolinate. Quinolinate + 2 H2O + Orthophosphate <=> Iminoaspartate + Glycerone phosphate (R04292, EC 2.5.1.72). Catalysed by quinolinate synthase: nadA (QRX50_45880).
Step 3: Quinolinate <=> Nicotinate D-ribonucleotide. Nicotinate D-ribonucleotide + Diphosphate + CO2 <=> Quinolinate + 5-Phospho-alpha-D-ribose 1-diphosphate (R03348, EC 2.4.2.19). Catalysed by nicotinate-nucleotide pyrophosphorylase (carboxylating): nadC (QRX50_45870).
Step 4: Nicotinate D-ribonucleotide <=> Deamino-NAD+. ATP + Nicotinate D-ribonucleotide <=> Diphosphate + Deamino-NAD+ (R03005, EC 2.7.7.18). Catalysed by nicotinate-nucleotide adenylyltransferase: nadD (QRX50_22710).
Step 5: Deamino-NAD+ <=> NAD+. ATP + Deamino-NAD+ + Ammonia <=> AMP + Diphosphate + NAD+ (R00189, EC 6.3.1.5). Catalysed by NAD+ synthase: nadE (QRX50_34765). Alternatively: ATP + Deamino-NAD+ + L-Glutamine + H2O <=> AMP + Diphosphate + NAD+ + L-Glutamate (R00257, EC 6.3.5.1). Catalysed by NAD+ synthase (glutamine-hydrolysing): QRX50_01500.

Threonine biosynthesis, aspartate => homoserine => threonine (module M00018, complete in this genome):
Step 1: L-Aspartate <=> 4-Phospho-L-aspartate. Reaction R00480 (QRX50_10830), as in step 1 of module M00016.
Step 2: 4-Phospho-L-aspartate <=> L-Aspartate 4-semialdehyde. Reaction R02291 (QRX50_10835), as in step 2 of module M00016.
Step 3: L-Aspartate 4-semialdehyde <=> L-Homoserine. L-Homoserine + NAD+ <=> L-Aspartate 4-semialdehyde + NADH + H+ (R01773, EC 1.1.1.3). Catalysed by homoserine dehydrogenase: QRX50_16535. Alternatively: L-Homoserine + NADP+ <=> L-Aspartate 4-semialdehyde + NADPH + H+ (R01775, EC 1.1.1.3). Catalysed by homoserine dehydrogenase: QRX50_16535.
Step 4: L-Homoserine <=> O-Phospho-L-homoserine. ATP + L-Homoserine <=> ADP + O-Phospho-L-homoserine (R01771, EC 2.7.1.39). Catalysed by homoserine kinase: thrB (QRX50_16545).
Step 5: O-Phospho-L-homoserine <=> L-Threonine. O-Phospho-L-homoserine + H2O <=> L-Threonine + Orthophosphate (R01466, EC 4.2.3.1). Catalysed by threonine synthase: thrC (QRX50_16540), thrC (QRX50_22760), QRX50_33370, QRX50_40095.

Lycopene biosynthesis, geranylgeranyl-PP => lycopene (module M00097, complete in this genome):
Step 1: Geranylgeranyl diphosphate <=> Prephytoene diphosphate. 2 Geranylgeranyl diphosphate <=> Diphosphate + Prephytoene diphosphate (R02065, EC 2.5.1.32). Catalysed by 15-cis-phytoene synthase: QRX50_36470, hpnD (QRX50_40380), QRX50_45410.
Step 2: Prephytoene diphosphate <=> 15-cis-Phytoene. Prephytoene diphosphate <=> Diphosphate + 15-cis-Phytoene (R04218, EC 2.5.1.32). Catalysed by 15-cis-phytoene synthase: QRX50_36470, hpnD, QRX50_45410.
